AGORA2 Morganella morganii SC01: Vitamin B12 metabolism
Organism: Morganella morganii SC01
32 reactions and 31 genes.
Reactions are grouped by the subsystem they have in other AGORA2 strains.

reaction | equation | compartment | EC | gene rule | PMID
CBIAT: Cobinamide adenyltransferase | ATP + Cobinamide + proton <=> Adenosyl cobinamide + triphosphate(5-) | cytoplasm | 2.5.1.17 | C790_RS01635 | -
ADOCBIK: Adenosyl cobinamide kinase | Adenosyl cobinamide + ATP => Adenosyl cobinamide phosphate + ADP + proton | cytoplasm | 2.7.1.156 | C790_RS01605 or WP_004237342.1 | -
ACBIPGT: Adenosyl cobinamide phosphate guanyltransferase | Adenosyl cobinamide phosphate + GTP + proton => Adenosine-GDP-cobinamide + Diphosphate | cytoplasm | 2.7.1.156 | 1239989.3.332_35.peg | -
ADOCBLS: Adenosylcobalamin 5-phosphate synthase | Adenosine-GDP-cobinamide + N1-(alpha-D-ribosyl)-5,6-dimethylbenzimidazole => Adenosylcobalamin + GMP + proton | cytoplasm | 3.1.3.73 | 1239989.3.333_37.peg | -
ADOCBIK2: Adenosyl cobinamide kinase (GTP) | Adenosyl cobinamide + GTP => Adenosyl cobinamide phosphate + GDP + proton | cytoplasm | 2.7.1.156 | C790_RS01605 or WP_004237342.1 | -
CBL2D: NADH cobIIalamin oxidoreductase | 2 Cob(I)alamin + proton + Nicotinamide adenine dinucleotide <=> 2 Cob(II)alamin + Nicotinamide adenine dinucleotide - reduced | cytoplasm | 1.16.1.4 | C790_RS01345 | -
CPC3MT: precorrin-3B C17-methyltransferase | S-Adenosyl-L-methionine + cobalt-precorrin 3 => S-Adenosyl-L-homocysteine + cobalt-precorrin 4 | cytoplasm | 2.1.1.131 | 1239989.3.322_9.peg or 1239989.3.323_9.peg | -
P1CM: S adenosyl L methionine precorrin 1 C methyltransferase | S-Adenosyl-L-methionine + Precorrin 1 <=> S-Adenosyl-L-homocysteine + dihydrosirohydrochlorin | cytoplasm | - | C790_RS01515 or C790_RS01495 | -
UPP3MT3: S adenosyl L methionine uroporphyrinogen III C methyltransferase | S-Adenosyl-L-methionine + Uroporphyrinogen III <=> S-Adenosyl-L-homocysteine + proton + Precorrin 1 | cytoplasm | - | C790_RS01495 or C790_RS01515 | -
PC20M: precorrin-2 C20-methyltransferase | S-Adenosyl-L-methionine + dihydrosirohydrochlorin => S-Adenosyl-L-homocysteine + proton + Precorrin 3 A | cytoplasm | 2.1.1.130 | 1239989.3.326.peg | -
SHCHD2: sirohydrochlorin dehydrogenase (NAD) | dihydrosirohydrochlorin + Nicotinamide adenine dinucleotide => proton + Nicotinamide adenine dinucleotide - reduced + sirohydrochlorin | cytoplasm | 1.3.1.76, 2.1.1.107 | 1239989.3.311_1_2.peg or 1239989.3.311_1_2.peg or 1239989.3.314_2.peg | -
SHCHCC2: sirohydrochlorin cobaltochelatase, irreversible | Co2+ + sirohydrochlorin => cobalt-precorrin 2 + proton | cytoplasm | 4.99.1.3 | 1239989.3.325_3.peg | -
SHCHF: sirohydrochlorin ferrochelatase | Fe2+ + sirohydrochlorin => 3 proton + Siroheme | cytoplasm | 2.1.1.107, 1.3.1.76, 4.99.1.4 | C790_RS01570 or C790_RS01495 | -
CPC5MT2: Precorrin-5 C1-methyltransferase, step 2 | S-Adenosyl-L-methionine + Cobalt-precorrin-5b => S-Adenosyl-L-homocysteine + cobalt-precorrin 6 | cytoplasm | - | 1239989.3.318_13.peg | -
CPC6R: precorrin-6A reductase | cobalt-precorrin 6 + proton + Nicotinamide adenine dinucleotide phosphate - reduced => cobalt-dihydro-precorrin 6 + Nicotinamide adenine dinucleotide phosphate | cytoplasm | 1.3.1.54 | 1239989.3.324_15.peg | -
CPC6MT: precorrin-6Y C5,15-methyltransferase (decarboxylating) | 2 S-Adenosyl-L-methionine + cobalt-dihydro-precorrin 6 => 2 S-Adenosyl-L-homocysteine + Carbon dioxide + cobalt-precorrin 8 + proton | cytoplasm | 2.1.1.132 | 1239989.3.319_21.peg | -
CPC8MM: precorrin-8X methylmutase | cobalt-precorrin 8 <=> Cobyrinate | cytoplasm | 5.4.1.2 | 1239989.3.317_24.peg | -
CYRDAS: Cob(II)yrinate a,c-diamide synthase (glutamine-hydrolysing) | 2 ATP + Cobyrinate + 2 L-glutamine + Water => 2 ADP + Cob(II)yrinate a,c diamide + 2 L-glutamate + proton + Diphosphate | cytoplasm | 6.3.1.- | 1239989.3.315_27.peg | -
CPPPGO2: Oxygen Independent coproporphyrinogen-III oxidase | 2 S-Adenosyl-L-methionine + Coproporphyrinogen III => 2 Carbon dioxide + 2 5-Deoxyadenosine + 2 L-methionine + Protoporphyrinogen IX | cytoplasm | 1.3.99.22 | C790_RS10450 | -
PPPGO3: protoporphyrinogen oxidase (anaerobic) | 3 Fumarate + Protoporphyrinogen IX => Protoporphyrin + 3 Succinate | cytoplasm | 1.3.3.4 | C790_RS15220 | -
CYRDAAT: cob(I)yrinic acid a,c-diamide adenosyltransferase | ATP + Cob(I)yrinate a,c diamide + proton => Adenosyl cobyrinate diamide + triphosphate(5-) | cytoplasm | 2.5.1.17 | 1239989.3.338_29.peg | -
ADCYRS: adenosylcobyric acid synthase (glutamine-hydrolysing) | Adenosyl cobyrinate diamide + 4 ATP + 4 L-glutamine + 4 Water => adenosyl-cobyric acid + 4 ADP + 4 L-glutamate + 4 proton + 4 hydrogenphosphate | cytoplasm | 6.3.5.10 | 1239989.3.331.peg | -
ADCPS1: adenosylcobinamide-phosphate synthase | adenosyl-cobyric acid + 1-Aminopropan-2-ol + ATP => Adenosyl cobinamide + ADP + proton + hydrogenphosphate | cytoplasm | 6.3.1.10 | 1239989.3.2593.peg | -
ADCPS2: adenosylcobinamide-phosphate synthase | adenosyl-cobyric acid + D-1-Aminopropan-2-ol O-phosphate + ATP => Adenosyl cobinamide phosphate + ADP + proton + hydrogenphosphate | cytoplasm | 6.3.1.10 | 1239989.3.316_33.peg | -
PC17M: precorrin-3B C17-methyltransferase | S-Adenosyl-L-methionine + Precorrin 3B => S-Adenosyl-L-homocysteine + 3 proton + Precorrin 4 | cytoplasm | 2.1.1.131 | 1239989.3.322_9.peg or 1239989.3.323_9.peg | -
PC11M: precorrin-4 C11-methyltransferase | S-Adenosyl-L-methionine + Precorrin 4 => S-Adenosyl-L-homocysteine + proton + Precorrin 5 | cytoplasm | 2.1.1.133 | 1239989.3.321.peg | -
PC6AR: precorrin-6A reductase | proton + Nicotinamide adenine dinucleotide phosphate - reduced + Precorrin 6A => Nicotinamide adenine dinucleotide phosphate + Precorrin 6B | cytoplasm | 1.3.1.54 | 1239989.3.324_15.peg | -
PC6YM: precorrin-6Y C5,15-methyltransferase (decarboxylating) | 2 S-Adenosyl-L-methionine + Precorrin 6B => 2 S-Adenosyl-L-homocysteine + Carbon dioxide + 2 proton + Precorrin 8 | cytoplasm | 2.1.1.132 | 1239989.3.320_17.peg | -
PC8XM: precorrin-8X methylmutase | proton + Precorrin 8 => Hydrogenobyrinate | cytoplasm | 5.4.1.2 | 1239989.3.317_24.peg | -
R05224: Hydrogenobyrinate  <=> Hydrogenobyrinate a,c diamide | 2 ATP + 2 L-glutamine + Water + Hydrogenobyrinate => 2 ADP + 2 L-glutamate + proton + Hydrogenobyrinate a,c diamide + Diphosphate | cytoplasm | 6.3.5.9, 6.3.5.11 | 1239989.3.315_27.peg | -
RZ5PP: alpha-ribazole 5-phosphate phosphatase | N1-(5-Phospho-alpha-D-ribosyl)-5,6-dimethylbenzimidazole + Water => hydrogenphosphate + N1-(alpha-D-ribosyl)-5,6-dimethylbenzimidazole | cytoplasm | 3.1.3.- | WP_004239039.1 or C790_RS01615 | -
THRPD: threonine-phosphate decarboxylase | proton + L-Threonine O-3-phosphate => D-1-Aminopropan-2-ol O-phosphate + Carbon dioxide | cytoplasm | 4.1.1.81 | 1239989.3.313.peg | -

Genes: 1239989.3.332_35.peg, 1239989.3.2593.peg, 1239989.3.316_33.peg, 1239989.3.331.peg, C790_RS01605, WP_004237342.1, 1239989.3.333_37.peg, C790_RS01635, C790_RS01345, 1239989.3.322_9.peg, 1239989.3.323_9.peg, 1239989.3.318_13.peg, 1239989.3.319_21.peg, 1239989.3.324_15.peg, 1239989.3.317_24.peg, C790_RS10450, 1239989.3.338_29.peg, 1239989.3.315_27.peg, C790_RS01515, C790_RS01495, 1239989.3.321.peg, 1239989.3.326.peg, 1239989.3.320_17.peg, C790_RS15220, WP_004239039.1, C790_RS01615, 1239989.3.325_3.peg, 1239989.3.311_1_2.peg, 1239989.3.314_2.peg, C790_RS01570, 1239989.3.313.peg